One subsystem of AGORA 1.03 Serratia fonticola RB-25, a genome-scale metabolic model of Serratia fonticola RB-25: 13 reactions and 7 genes.

1. 1-deoxy-D-xylulose 5-phosphate synthase, EC 2.2.1.7
   Glyceraldehyde 3-phosphate + H+ + pyruvate -> CO2 + 1-deoxy-D-xylulose 5-phosphate  (cytosol)
   Genes: g.214943.CDS.3113

2. 1-deoxy-D-xylulose reductoisomerase, reversible
   1-deoxy-D-xylulose 5-phosphate + H+ + NADPH <-> 2-C-methyl-D-erythritol 4-phosphate + NADP+  (cytosol)
   Genes: g.214943.CDS.1597

3. 2-C-methyl-D-erythritol 4-phosphate cytidylyltransferase, EC 2.7.7.60
   2-C-methyl-D-erythritol 4-phosphate + CTP + H+ -> 4-(cytidine 5-diphospho)-2-C-methyl-D-erythritol + Diphosphate  (cytosol)
   Genes: g.214943.CDS.3496

4. 4-(cytidine 5-diphospho)-2-C-methyl-D-erythritol kinase, EC 2.7.1.148
   4-(cytidine 5-diphospho)-2-C-methyl-D-erythritol + ATP -> 2-phospho-4-(cytidine 5-diphospho)-2-C-methyl-D-erythritol + ADP + H+  (cytosol)
   Genes: g.214943.CDS.528

5. 2-C-methyl-D-erythritol 2,4-cyclodiphosphate synthase, EC 4.6.1.12
   2-phospho-4-(cytidine 5-diphospho)-2-C-methyl-D-erythritol -> 2-C-methyl-D-erythritol 2,4-cyclodiphosphate + CMP  (cytosol)
   Genes: g.214943.CDS.3411

6. 2C-methyl-D-erythritol 2,4 cyclodiphosphate dehydratase
   2-C-methyl-D-erythritol 2,4-cyclodiphosphate + NADH -> 1-hydroxy-2-methyl-2-(E)-butenyl 4-diphosphate + H2O + NAD+  (cytosol)
   Genes: g.214943.CDS.258

7. 1-hydroxy-2-methyl-2-(E)-butenyl 4-diphosphate reductase (dmpp), EC 1.17.1.2
   1-hydroxy-2-methyl-2-(E)-butenyl 4-diphosphate + H+ + NADH -> Dimethylallyl diphosphate + H2O + NAD+  (cytosol)
   Genes: g.214943.CDS.3916

8. 4-hydroxy-3-methylbut-2-enyl diphosphate reductase (NADP), reversible
   1-hydroxy-2-methyl-2-(E)-butenyl 4-diphosphate + H+ + NADPH <-> Dimethylallyl diphosphate + H2O + NADP+  (cytosol)
   Genes: g.214943.CDS.3916

9. 1-hydroxy-2-methyl-2-(E)-butenyl 4-diphosphate reductase (ipdp), EC 1.17.1.2
   1-hydroxy-2-methyl-2-(E)-butenyl 4-diphosphate + H+ + NADH -> H2O + Isopentenyl diphosphate + NAD+  (cytosol)
   Genes: g.214943.CDS.3916

10. all-trans-Heptaprenyltransferase
   all-trans-Heptaprenyl diphosphate + Isopentenyl diphosphate -> all-trans-Octaprenyl diphosphate + Diphosphate  (cytosol)
   Genes: unknown gene

11. trans-hexaprenyltranstransferase, EC 2.5.1.-
   all-trans-Hexaprenyl diphosphate + Isopentenyl diphosphate -> all-trans-Heptaprenyl diphosphate + Diphosphate  (cytosol)
   Genes: unknown gene

12. Hexaprenyl-pyrophosphate-synthase
   Farnesyl diphosphate + 3 Isopentenyl diphosphate -> all-trans-Hexaprenyl diphosphate + 3 Diphosphate  (cytosol)
   Genes: unknown gene

13. isopentenyl-diphosphateNAD(P)+ oxidoreductase
   1-hydroxy-2-methyl-2-(E)-butenyl 4-diphosphate + H+ + NADPH -> H2O + Isopentenyl diphosphate + NADP+  (cytosol)
   Genes: g.214943.CDS.3916

Subsystem: Terpenoid backbone biosynthesis